# Glyoxylate and dicarboxylate metabolism - Streptococcus pneumoniae INV104 (serotype 1)
KEGG pathway sni00630
Organism: Streptococcus pneumoniae INV104 (serotype 1) (Prokaryotes > Bacteria > Bacilli > Streptococcus)
Derived from the reference map by orthology, which does not show that the pathway is active here.
Class: Metabolism > Carbohydrate metabolism

Reactions:
* 2-Phosphoglycolate => Glycolate. 2-Phosphoglycolate + H2O <=> Glycolate + Orthophosphate (R01334, EC 3.1.3.18). Catalysed by phosphoglycolate phosphatase: INV104_00830.
* Glycine => L-Serine. 5,10-Methylenetetrahydrofolate + Glycine + H2O <=> Tetrahydrofolate + L-Serine (R00945, EC 2.1.2.1). Catalysed by glycine hydroxymethyltransferase: glyA (INV104_08870).
* Glycine => Ammonia. Glycine + Tetrahydrofolate + NAD+ <=> 5,10-Methylenetetrahydrofolate + Ammonia + CO2 + NADH + H+ (R01221, EC 1.4.1.27). Catalysed by dihydrolipoyl dehydrogenase: acoL (INV104_10020).
* L-Glutamate => L-Glutamine. ATP + L-Glutamate + Ammonia <=> ADP + Orthophosphate + L-Glutamine (R00253, EC 6.3.1.2). Catalysed by glutamine synthetase: glnA (INV104_04280).
* 4-Hydroxy-2-oxoglutarate <=> Pyruvate + Glyoxylate (R00470, EC 4.1.3.42). Catalysed by 2-dehydro-3-deoxyphosphogluconate aldolase / (4S)-4-hydroxy-2-oxoglutarate aldolase: kgdA (INV104_02630).
